Diaphorobacter-nitroreducens (paromita98/RECONSTRUCTION-OF-GENOME-SCALE-METABOLIC-MODEL): nitrate reduction X (dissimilatory, periplasmic)
Organism: Diaphorobacter nitroreducens
11 reactions and 1 gene.

- Glycerol-3-phosphate + Ubiquinone-8 -> Glycerone-phosphate + Ubiquinol-8 in the cytosol. sn-glycerol 3-phosphate:ubiquinone-8 oxidoreductase (EC 1.1.5.3), no gene assigned.
- Glycerol-3-phosphate + Menaquinone 8 -> Glycerone-phosphate + Menaquinol 8 in the cytosol. glycerol-3-phosphate dehydrogenase (menaquinone-8) (EC 1.1.5.3), no gene assigned.
- Glycerol-3-phosphate + 2-Demethylmenaquinone 8 -> Glycerone-phosphate + 2-Demethylmenaquinol 8 in the cytosol. anaerobic glycerol-3-phosphate dehydrogenase (EC 1.1.5.3), no gene assigned.
- 2 Cytochrome c3+ [extracellular space] + Ubiquinol-8 [extracellular space] -> 2 H+ [cytosol] + 2 Cytochrome c2+ [extracellular space] + Ubiquinone-8 [extracellular space]. ubiquinol---cytochrome-c reductase (EC 7.1.1.8, 1.10.2.2), encoded by NZ_CP016278_1_2391447_2390092.
- 2 Cytochrome c3+ [cytosol] + Ubiquinol-8 [cytosol] -> 2 Cytochrome c2+ [cytosol] + 2 H+ [extracellular space] + Ubiquinone-8 [cytosol]. cytochrome-c reductase (ubiquinol8: 4 protons translocated) (EC 7.1.1.8, 1.10.2.2), encoded by NZ_CP016278_1_2391447_2390092.
- H+ [cytosol] + 2 Cytochrome c3+ [cytosol] + mql7 [cytosol] <-> 2 Cytochrome c2+ [cytosol] + 3 H+ [extracellular space] + Menaquinone 7 [cytosol]. cytochrome-c reductase (menaquinol 7: 3 protons) (EC 7.1.1.8, 1.10.2.2), encoded by NZ_CP016278_1_2391447_2390092.
- Glycerol-3-phosphate + Menaquinone 7 -> Glycerone-phosphate + mql7 in the cytosol. glycerol-3-phosphate dehydrogenase (menaquinone 7) (EC 1.1.5.3), no gene assigned.
- Glycerol-3-phosphate + methylmenaquinone 7 -> Glycerone-phosphate + methymenaquinol 7 in the cytosol. glycerol-3-phosphate dehydrogenase (methylmenaquinone 7) (EC 1.1.5.3), no gene assigned.
- Glycerol-3-phosphate + Chinone -> Glycerone-phosphate + Quinol in the cytosol. sn-glycerol 3-phosphate:quinone oxidoreductase (EC 1.1.5.3), no gene assigned.
- 2 Cytochrome c3+ + QH2 -> 2 H+ + 2 Cytochrome c2+ + Q in the cytosol. Ubiquinol:ferricytochrome-c oxidoreductase (EC 7.1.1.8, 1.10.2.2), encoded by NZ_CP016278_1_2391447_2390092.
- Glycerol-3-phosphate + Q -> Glycerone-phosphate + QH2 in the cytosol. sn-glycerol 3-phosphate:ubiquinone oxidoreductase (EC 1.1.5.3), no gene assigned.